One subsystem of Pseudomonas_E_iridis_S13_bc10_testmultiplegenomes (TheMEMOLab/SalmonMicrobialGenomeAtlas_SMGA), a genome-scale metabolic model of an organism or community that the file does not name: 4 reactions and 11 genes.
The model file names no subsystems; reactions are grouped by the subsystem or pathway that their identifiers have in BiGG, VMH, KEGG or MetaCyc, so a group may be only a fragment of its pathway.

1. thiosulfate cyanide sulfurtranserase, EC 2.8.1.1
   Thiosulfate + Hydrogen cyanide <=> H+ + Sulfite + Thiocyanate  (cytosol)
   Genes: (Pseudomonas_E_iridis_S13_bc10__testmultiplegenomes.RAST.CDS.3953 or Pseudomonas_E_iridis_S13_bc10__testmultiplegenomes.RAST.CDS.4894) or Pseudomonas_E_iridis_S13_bc10__testmultiplegenomes.RAST.CDS.5117

2. hydrogen sulfide NADP plus oxidoreductase, EC 1.8.1.2, 1.8.2.2
   3 H+ + 3 Nicotinamide adenine dinucleotide phosphate - reduced + Sulfite => 3 H2O + 3 Nicotinamide adenine dinucleotide phosphate + Hydrogen sulfide  (cytosol)
   Genes: Pseudomonas_E_iridis_S13_bc10__testmultiplegenomes.RAST.CDS.1247 or Pseudomonas_E_iridis_S13_bc10__testmultiplegenomes.RAST.CDS.1833

3. adenosine 3 5 bisphosphate sulfite oxidized thioredoxin oxidoreductase 3 phosphoadenosine 5 phosphosulfate forming, EC 1.8.4.8
   3'-Phosphoadenylyl sulfate + Reduced thioredoxin => H+ + Adenosine 3',5'-bisphosphate + Sulfite + Oxidized thioredoxin  (cytosol)
   Genes: Pseudomonas_E_iridis_S13_bc10__testmultiplegenomes.RAST.CDS.2676 or (Pseudomonas_E_iridis_S13_bc10__testmultiplegenomes.RAST.CDS.404 or Pseudomonas_E_iridis_S13_bc10__testmultiplegenomes.RAST.CDS.567 or Pseudomonas_E_iridis_S13_bc10__testmultiplegenomes.RAST.CDS.4787 or Pseudomonas_E_iridis_S13_bc10__testmultiplegenomes.RAST.CDS.257)

4. FMNH2 dependent monooxygenase methanesulfonate, EC 1.14.14.34
   O2 + Reduced FMN + Methanesulfonate => H2O + H+ + FMN + Formaldehyde + Sulfite  (cytosol)
   Genes: Pseudomonas_E_iridis_S13_bc10__testmultiplegenomes.RAST.CDS.4824

Genes: Pseudomonas_E_iridis_S13_bc10__testmultiplegenomes.RAST.CDS.1247, Pseudomonas_E_iridis_S13_bc10__testmultiplegenomes.RAST.CDS.1833, Pseudomonas_E_iridis_S13_bc10__testmultiplegenomes.RAST.CDS.3953, Pseudomonas_E_iridis_S13_bc10__testmultiplegenomes.RAST.CDS.4894, Pseudomonas_E_iridis_S13_bc10__testmultiplegenomes.RAST.CDS.5117, Pseudomonas_E_iridis_S13_bc10__testmultiplegenomes.RAST.CDS.2676, Pseudomonas_E_iridis_S13_bc10__testmultiplegenomes.RAST.CDS.404, Pseudomonas_E_iridis_S13_bc10__testmultiplegenomes.RAST.CDS.567, Pseudomonas_E_iridis_S13_bc10__testmultiplegenomes.RAST.CDS.4787, Pseudomonas_E_iridis_S13_bc10__testmultiplegenomes.RAST.CDS.257, Pseudomonas_E_iridis_S13_bc10__testmultiplegenomes.RAST.CDS.4824

Subsystem: Sulfur metabolism